A KEGG organism pathway
Organism: Candidatus Nitronauta litoralis (Prokaryotes > Bacteria > Nitrospinota > Nitronauta)
Projected from a reference pathway through KEGG orthologs, so not all of it need apply to this organism.
Only part of this genome's gene assignments is listed here.

Reaction sequence 1:
Step 1: L-Aspartate <=> 4-Phospho-L-aspartate. ATP + L-Aspartate <=> ADP + 4-Phospho-L-aspartate (R00480, EC 2.7.2.4). Catalysed by aspartate kinase: G3M70_03900.
Step 2: 4-Phospho-L-aspartate <=> L-Aspartate 4-semialdehyde. L-Aspartate 4-semialdehyde + Orthophosphate + NADP+ <=> 4-Phospho-L-aspartate + NADPH + H+ (R02291, EC 1.2.1.11). Catalysed by aspartate-semialdehyde dehydrogenase: G3M70_15560.
Step 3: L-Aspartate 4-semialdehyde <=> L-2,4-Diaminobutanoate. L-Glutamate + L-Aspartate 4-semialdehyde <=> 2-Oxoglutarate + L-2,4-Diaminobutanoate (R06977, EC 2.6.1.76). Catalysed by diaminobutyrate-2-oxoglutarate transaminase: ectB (G3M70_03600).
Step 4: L-2,4-Diaminobutanoate <=> N(gamma)-Acetyldiaminobutyrate. L-2,4-Diaminobutanoate + Acetyl-CoA <=> N(gamma)-Acetyldiaminobutyrate + CoA (R06978, EC 2.3.1.178). Catalysed by L-2,4-diaminobutyric acid acetyltransferase: ectA (G3M70_03605).
Step 5: N(gamma)-Acetyldiaminobutyrate <=> Ectoine. N(gamma)-Acetyldiaminobutyrate <=> H2O + Ectoine (R06979, EC 4.2.1.108). Catalysed by L-ectoine synthase: G3M70_03595.

Reaction sequence 2:
Step 1: D-Fructose 6-phosphate + D-Glyceraldehyde 3-phosphate <=> D-Erythrose 4-phosphate + D-Xylulose 5-phosphate (R01067, EC 2.2.1.1). Catalysed by transketolase: G3M70_16045, G3M70_16050.
Step 2: D-Erythrose 4-phosphate + D-Fructose 6-phosphate <=> Sedoheptulose 7-phosphate + D-Glyceraldehyde 3-phosphate. Sedoheptulose 7-phosphate + D-Glyceraldehyde 3-phosphate <=> D-Erythrose 4-phosphate + D-Fructose 6-phosphate (R08575, EC 2.2.1.2). Catalysed by transaldolase: G3M70_14980.
Step 3: Sedoheptulose 7-phosphate + D-Glyceraldehyde 3-phosphate <=> D-Ribose 5-phosphate + D-Xylulose 5-phosphate (R01641, EC 2.2.1.1). Catalysed by transketolase: G3M70_16045, G3M70_16050.
Step 4: D-Xylulose 5-phosphate <=> D-Ribulose 5-phosphate. D-Ribulose 5-phosphate <=> D-Xylulose 5-phosphate (R01529, EC 5.1.3.1). Catalysed by ribulose-phosphate 3-epimerase: G3M70_13390.
Step 5: D-Ribulose 5-phosphate <=> D-Ribose 5-phosphate. D-Ribose 5-phosphate <=> D-Ribulose 5-phosphate (R01056, EC 5.3.1.6). Catalysed by ribose 5-phosphate isomerase B: rpiB (G3M70_16555).

Reaction sequence 3:
Step 1: Sulfate <=> Adenylyl sulfate. ATP + Sulfate <=> Diphosphate + Adenylyl sulfate (R00529, EC 2.7.7.4). Catalysed by bifunctional enzyme CysN/CysC: G3M70_08745; sulfate adenylyltransferase subunit 2: G3M70_08750.
Step 2: Adenylyl sulfate <=> 3'-Phosphoadenylyl sulfate. ATP + Adenylyl sulfate <=> ADP + 3'-Phosphoadenylyl sulfate (R00509, EC 2.7.1.25). Catalysed by bifunctional enzyme CysN/CysC: G3M70_08745.
Step 3: 3'-Phosphoadenylyl sulfate <=> Sulfite. Thioredoxin + 3'-Phosphoadenylyl sulfate <=> Thioredoxin disulfide + Sulfite + Adenosine 3',5'-bisphosphate (R02021, EC 1.8.4.8). Catalysed by phosphoadenosine phosphosulfate reductase: G3M70_17095.
Step 4: Sulfite <=> Hydrogen sulfide. Hydrogen sulfide + 6 Oxidized ferredoxin + 3 H2O <=> Sulfite + 6 Reduced ferredoxin + 6 H+ (R00859, EC 1.8.7.1). Catalysed by sulfite reductase (ferredoxin): G3M70_15085.

Reaction sequence 4 (genes listed for only part of it):
Step 1: CO2 + D-Ribulose 1,5-bisphosphate <=> 3-Phospho-D-glycerate. Reaction R00024.
Step 2: 3-Phospho-D-glycerate <=> 3-Phospho-D-glyceroyl phosphate. ATP + 3-Phospho-D-glycerate <=> ADP + 3-Phospho-D-glyceroyl phosphate (R01512, EC 2.7.2.3). Catalysed by phosphoglycerate kinase: G3M70_16720.
Step 3: 3-Phospho-D-glyceroyl phosphate <=> D-Glyceraldehyde 3-phosphate. D-Glyceraldehyde 3-phosphate + Orthophosphate + NAD+ <=> 3-Phospho-D-glyceroyl phosphate + NADH + H+ (R01061, EC 1.2.1.12). Catalysed by glyceraldehyde 3-phosphate dehydrogenase (phosphorylating): gap (G3M70_16820).
Step 4: D-Glyceraldehyde 3-phosphate <=> Glycerone phosphate (R01015, EC 5.3.1.1). Catalysed by triosephosphate isomerase (TIM): G3M70_16815.
Step 5: D-Glyceraldehyde 3-phosphate + Glycerone phosphate <=> D-Fructose 1,6-bisphosphate. D-Fructose 1,6-bisphosphate <=> Glycerone phosphate + D-Glyceraldehyde 3-phosphate (R01068, EC 4.1.2.13). Catalysed by fructose-bisphosphate aldolase, class II: G3M70_17280.
Step 6: D-Fructose 1,6-bisphosphate <=> D-Fructose 6-phosphate. D-Fructose 1,6-bisphosphate + H2O <=> D-Fructose 6-phosphate + Orthophosphate (R00762, EC 3.1.3.11). Catalysed by fructose-1,6-bisphosphatase I: fbp (G3M70_15895).
Step 7: D-Fructose 6-phosphate + D-Glyceraldehyde 3-phosphate <=> D-Erythrose 4-phosphate + D-Xylulose 5-phosphate. Reaction R01067 (G3M70_16045, G3M70_16050), as in step 1 of reaction sequence 2.
Step 8: D-Erythrose 4-phosphate + Glycerone phosphate <=> Sedoheptulose 1,7-bisphosphate. Sedoheptulose 1,7-bisphosphate <=> Glycerone phosphate + D-Erythrose 4-phosphate (R01829, EC 4.1.2.13). Catalysed by fructose-bisphosphate aldolase, class II: G3M70_17280.
Step 9: From the product of step 7: D-Erythrose 4-phosphate + D-Fructose 6-phosphate <=> Sedoheptulose 7-phosphate + D-Glyceraldehyde 3-phosphate. Reaction R08575 (G3M70_14980), as in step 2 of reaction sequence 2.
Step 10: From the product of step 8: Sedoheptulose 1,7-bisphosphate <=> Sedoheptulose 7-phosphate. Reaction R01845.
Step 11: Sedoheptulose 7-phosphate + D-Glyceraldehyde 3-phosphate <=> D-Ribose 5-phosphate + D-Xylulose 5-phosphate. Reaction R01641 (G3M70_16045, G3M70_16050), as in step 3 of reaction sequence 2.
Step 12: D-Ribose 5-phosphate <=> D-Ribulose 5-phosphate. Reaction R01056 (rpiB), as in step 5 of reaction sequence 2.
Step 13: From the product of step 11: D-Xylulose 5-phosphate <=> D-Ribulose 5-phosphate. Reaction R01529 (G3M70_13390), as in step 4 of reaction sequence 2.
Step 14: D-Ribulose 5-phosphate <=> D-Ribulose 1,5-bisphosphate. Reaction R01523.

Reaction sequence 5 (genes listed for only part of it):
Step 1: Acetyl-CoA <=> Pyruvate. 2 Reduced ferredoxin + Acetyl-CoA + CO2 + 2 H+ <=> 2 Oxidized ferredoxin + Pyruvate + CoA (R01196, EC 1.2.7.1). Catalysed by pyruvate ferredoxin oxidoreductase alpha subunit: G3M70_06755, G3M70_07775, G3M70_13170; pyruvate ferredoxin oxidoreductase beta subunit: G3M70_06750, G3M70_07780, G3M70_13165; pyruvate ferredoxin oxidoreductase delta subunit: G3M70_07790; pyruvate ferredoxin oxidoreductase gamma subunit: G3M70_06760, G3M70_07785, G3M70_13160.
Step 2: Pyruvate <=> Phosphoenolpyruvate. ATP + Pyruvate + Orthophosphate <=> AMP + Phosphoenolpyruvate + Diphosphate (R00206, EC 2.7.9.1). Catalysed by pyruvate, orthophosphate dikinase: G3M70_05365.
Step 3: Phosphoenolpyruvate <=> Oxaloacetate. Reaction R00345.
Step 4: Oxaloacetate <=> (S)-Malate. (S)-Malate + NAD+ <=> Oxaloacetate + NADH + H+ (R00342, EC 1.1.1.37). Catalysed by malate dehydrogenase: mdh (G3M70_05835).
Step 5: (S)-Malate <=> Fumarate. (S)-Malate <=> Fumarate + H2O (R01082, EC 4.2.1.2). Catalysed by fumarate hydratase, class II: fumC (G3M70_05670).
Step 6: Fumarate <=> Succinate. Quinone + Succinate <=> Hydroquinone + Fumarate (R02164, EC 1.3.5.1). Catalysed by succinate dehydrogenase flavoprotein subunit: sdhA (G3M70_01180), G3M70_12785; succinate dehydrogenase iron-sulfur subunit: sdhB (G3M70_01175), sdhB (G3M70_12790); succinate dehydrogenase cytochrome b subunit: G3M70_01185, G3M70_12795.
Step 7: Succinate <=> Succinyl-CoA. ATP + Succinate + CoA <=> ADP + Orthophosphate + Succinyl-CoA (R00405, EC 6.2.1.5). Catalysed by succinyl-CoA synthetase alpha subunit: sucD (G3M70_13190); succinyl-CoA synthetase beta subunit: sucC (G3M70_13195).
Step 8: Succinyl-CoA <=> 2-Oxoglutarate. Reaction R01197.
Step 9: 2-Oxoglutarate <=> Isocitrate. Isocitrate + NADP+ <=> 2-Oxoglutarate + CO2 + NADPH + H+ (R00267, EC 1.1.1.42). Catalysed by isocitrate dehydrogenase: G3M70_17595.
Step 10: Isocitrate <=> cis-Aconitate. Isocitrate <=> cis-Aconitate + H2O (R01900, EC 4.2.1.3). Catalysed by aconitate hydratase: G3M70_16640.
Step 11: cis-Aconitate <=> Citrate. Citrate <=> cis-Aconitate + H2O (R01325, EC 4.2.1.3). Catalysed by aconitate hydratase: G3M70_16640.
Step 12: Citrate <=> (3S)-Citryl-CoA. Reaction R01322.
Step 13: (3S)-Citryl-CoA <=> Oxaloacetate + Acetyl-CoA. Reaction R00354.

Reaction sequence 6 (genes listed for only part of it):
Step 1: beta-D-Glucose 6-phosphate <=> D-Glucono-1,5-lactone 6-phosphate. Reaction R02736 or R10907.
Step 2: D-Glucono-1,5-lactone 6-phosphate <=> 6-Phospho-D-gluconate. Reaction R02035.
Step 3: 6-Phospho-D-gluconate <=> D-Ribulose 5-phosphate. Reaction R01528 or R10221.
Step 4: D-Ribulose 5-phosphate <=> D-Xylulose 5-phosphate. Reaction R01529 (G3M70_13390), as in step 4 of reaction sequence 2.
Step 5: From the product of step 3: D-Ribulose 5-phosphate <=> D-Ribose 5-phosphate. Reaction R01056 (rpiB), as in step 5 of reaction sequence 2.
Step 6: D-Ribose 5-phosphate + D-Xylulose 5-phosphate <=> Sedoheptulose 7-phosphate + D-Glyceraldehyde 3-phosphate. Reaction R01641 (G3M70_16045, G3M70_16050), as in step 3 of reaction sequence 2.
Step 7: Sedoheptulose 7-phosphate + D-Glyceraldehyde 3-phosphate <=> D-Erythrose 4-phosphate + D-Fructose 6-phosphate. Reaction R08575 (G3M70_14980), as in step 2 of reaction sequence 2.
Step 8: D-Erythrose 4-phosphate + D-Xylulose 5-phosphate <=> D-Fructose 6-phosphate + D-Glyceraldehyde 3-phosphate. Reaction R01067 (G3M70_16045, G3M70_16050), as in step 1 of reaction sequence 2.
Step 9: D-Fructose 6-phosphate <=> alpha-D-Glucose 6-phosphate. alpha-D-Glucose 6-phosphate <=> D-Fructose 6-phosphate (R13199, EC 5.3.1.9). Catalysed by glucose-6-phosphate isomerase: G3M70_14975.
Step 10: alpha-D-Glucose 6-phosphate <=> beta-D-Glucose 6-phosphate (R02739, EC 5.3.1.9). Catalysed by glucose-6-phosphate isomerase: G3M70_14975.

Reaction sequence 7 (genes listed for only part of it):
Step 1: CO2 <=> CO. Reaction R07157.
Step 2: From the substrate of step 1: CO2 <=> Formate. Formate + NADP+ <=> CO2 + NADPH + H+ (R00134, EC 1.17.1.10). Catalysed by formate dehydrogenase (NADP+) alpha subunit: G3M70_15040.
Step 3: Formate + Tetrahydrofolate <=> 10-Formyltetrahydrofolate. Tetrahydrofolate + Formate + ATP <=> ADP + Orthophosphate + 10-Formyltetrahydrofolate (R00943, EC 6.3.4.3). Catalysed by formate--tetrahydrofolate ligase: G3M70_06970.
Step 4: 10-Formyltetrahydrofolate <=> 5,10-Methenyltetrahydrofolate. 5,10-Methenyltetrahydrofolate + H2O <=> 10-Formyltetrahydrofolate + H+ (R01655, EC 3.5.4.9). Catalysed by methylenetetrahydrofolate dehydrogenase (NADP+) / methenyltetrahydrofolate cyclohydrolase: folD (G3M70_03010).
Step 5: 5,10-Methenyltetrahydrofolate <=> 5,10-Methylenetetrahydrofolate. 5,10-Methylenetetrahydrofolate + NADP+ <=> 5,10-Methenyltetrahydrofolate + NADPH (R01220, EC 1.5.1.5). Catalysed by methylenetetrahydrofolate dehydrogenase (NADP+) / methenyltetrahydrofolate cyclohydrolase: folD.
Step 6: 5,10-Methylenetetrahydrofolate <=> 5-Methyltetrahydrofolate. 5-Methyltetrahydrofolate + NAD+ <=> 5,10-Methylenetetrahydrofolate + NADH + H+ (R07168, EC 1.5.1.54). Catalysed by methylenetetrahydrofolate reductase (NADH): metF (G3M70_16755).
Step 7: CO + 5-Methyltetrahydrofolate <=> Tetrahydrofolate + Acetyl-CoA. Reaction R02289 then R08433 or R10243.

Reaction sequence 8:
Step 1: Nitrate <=> Nitrite. Nitrite + Acceptor + H2O <=> Nitrate + Reduced acceptor (R00798, EC 1.7.99.-). Catalysed by nitrate reductase / nitrite oxidoreductase, alpha subunit: G3M70_05445, G3M70_16335; nitrate reductase / nitrite oxidoreductase, beta subunit: G3M70_05440, G3M70_17940.
Step 2: Nitrite <=> Ammonia. Ammonia + 2 H2O + 6 Oxidized ferredoxin <=> Nitrite + 6 Reduced ferredoxin + 6 H+ (R00790, EC 1.7.7.1). Catalysed by ferredoxin-nitrite reductase: G3M70_17630.

Further reactions:
  Acetyl-CoA <=> Malonyl-CoA. ATP + Acetyl-CoA + HCO3- <=> ADP + Orthophosphate + Malonyl-CoA (R00742, EC 6.4.1.2). Catalysed by acetyl-CoA carboxylase carboxyl transferase subunit alpha: G3M70_01315; acetyl-CoA carboxylase carboxyl transferase subunit beta: G3M70_15215.
  Acetoacetyl-CoA <=> Acetyl-CoA. 2 Acetyl-CoA <=> CoA + Acetoacetyl-CoA (R00238, EC 2.3.1.9). Catalysed by acetyl-CoA C-acetyltransferase: G3M70_06850.
  4-Hydroxy-2-oxopentanoate <=> Pyruvate + Acetaldehyde. Acetaldehyde + Pyruvate <=> 4-Hydroxy-2-oxopentanoate (R00750, EC 4.1.3.39). Catalysed by 4-hydroxy 2-oxovalerate aldolase: G3M70_16360.
  Oxaloacetate + Acetyl-CoA <=> Citrate. Citrate + CoA <=> Acetyl-CoA + H2O + Oxaloacetate (R00351, EC 2.3.3.1). Catalysed by citrate synthase: G3M70_15125.
  Isocitrate <=> Oxalosuccinate. Isocitrate + NADP+ <=> Oxalosuccinate + NADPH + H+ (R01899, EC 1.1.1.42). Catalysed by isocitrate dehydrogenase: G3M70_17595.
  Oxalosuccinate <=> 2-Oxoglutarate. Oxalosuccinate <=> 2-Oxoglutarate + CO2 (R00268, EC 1.1.1.42). Catalysed by isocitrate dehydrogenase: G3M70_17595.
  2-Oxoglutarate <=> L-Glutamate. L-Glutamate + NADP+ + H2O <=> 2-Oxoglutarate + Ammonia + NADPH + H+ (R00248, EC 1.4.1.13, 1.4.1.3, 1.4.1.4). Catalysed by glutamate dehydrogenase (NAD(P)+): G3M70_06740, G3M70_09030, G3M70_16515; glutamate dehydrogenase (NADP+): gdhA (G3M70_10750); glutamate synthase (NADPH) large chain: gltB (G3M70_14125); glutamate synthase (NADPH) small chain: gltA (G3M70_06765), G3M70_14130.
  Glycine <=> L-Serine. 5,10-Methylenetetrahydrofolate + Glycine + H2O <=> Tetrahydrofolate + L-Serine (R00945, EC 2.1.2.1). Catalysed by glycine hydroxymethyltransferase: G3M70_16550.
  Hydroxypyruvate <=> D-Glycerate. D-Glycerate + NAD+ <=> Hydroxypyruvate + NADH + H+ (R01388, EC 1.1.1.26). Catalysed by glyoxylate reductase: G3M70_08500.
  2-Phospho-D-glycerate <=> Phosphoenolpyruvate. 2-Phospho-D-glycerate <=> Phosphoenolpyruvate + H2O (R00658, EC 4.2.1.11). Catalysed by enolase 1/2/3: eno (G3M70_15680).
  Acetate <=> Acetyl-CoA. ATP + Acetate + CoA <=> AMP + Diphosphate + Acetyl-CoA (R00235, EC 6.2.1.1). Catalysed by acetyl-CoA synthetase: acs (G3M70_15850).
  (2R)-3-Sulfolactate <=> 3-Sulfopyruvate. (2R)-3-Sulfolactate + NAD+ <=> 3-Sulfopyruvate + NADH + H+ (R07136, EC 1.1.1.37). Catalysed by malate dehydrogenase: mdh.
  3-Sulfopyruvate <=> Sulfoacetaldehyde. 3-Sulfopyruvate <=> Sulfoacetaldehyde + CO2 (R05774, EC 4.1.1.79). Catalysed by sulfopyruvate decarboxylase subunit alpha: G3M70_07050; sulfopyruvate decarboxylase subunit beta: G3M70_07055.
  2-Dehydro-3-deoxy-6-phospho-D-gluconate <=> Pyruvate + D-Glyceraldehyde 3-phosphate. 2-Dehydro-3-deoxy-6-phospho-D-gluconate <=> D-Glyceraldehyde 3-phosphate + Pyruvate (R05605, EC 4.1.2.14). Catalysed by 2-dehydro-3-deoxyphosphogluconate aldolase / (4S)-4-hydroxy-2-oxoglutarate aldolase: G3M70_16355.
  D-Fructose 6-phosphate <=> D-Fructose 1,6-bisphosphate. ATP + D-Fructose 6-phosphate <=> ADP + D-Fructose 1,6-bisphosphate (R00756, EC 2.7.1.11). Catalysed by ATP-dependent phosphofructokinase / diphosphate-dependent phosphofructokinase: G3M70_02905.
  Oxaloacetate <=> Phosphoenolpyruvate. ATP + Oxaloacetate <=> ADP + Phosphoenolpyruvate + CO2 (R00341, EC 4.1.1.49). Catalysed by phosphoenolpyruvate carboxykinase (ATP): pckA (G3M70_08860).
  Nitrite <=> Nitric oxide. Nitric oxide + H2O + Ferricytochrome c <=> Nitrite + Ferrocytochrome c + H+ (R00783, EC 1.7.2.1). Catalysed by nitrite reductase (NO-forming): nirK (G3M70_03300), nirK (G3M70_06510).
  Nitrite <=> Nitric oxide. Nitric oxide + H2O + Oxidized azurin <=> Nitrite + Reduced azurin + H+ (R00785, EC 1.7.2.1). Catalysed by nitrite reductase (NO-forming): nirK.
  Nitrate <=> Nitrite. Nitrate + Hydroquinone <=> Nitrite + Quinone + H2O (R09497, EC 1.7.5.1). Catalysed by nitrate reductase / nitrite oxidoreductase, alpha subunit: G3M70_05445, G3M70_16335; nitrate reductase / nitrite oxidoreductase, beta subunit: G3M70_05440, G3M70_17940.
  Thiosulfate <=> Tetrathionate. 2 Thiosulfate + 2 Ferricytochrome c <=> Tetrathionate + 2 Ferrocytochrome c (R00029, EC 1.8.2.2). Catalysed by thiosulfate dehydrogenase: G3M70_10835.
  (Z)-But-2-ene-1,2,3-tricarboxylate <=> (2S,3R)-3-Hydroxybutane-1,2,3-tricarboxylate. (2S,3R)-3-Hydroxybutane-1,2,3-tricarboxylate <=> (Z)-But-2-ene-1,2,3-tricarboxylate + H2O (R04425, EC 4.2.1.99). Catalysed by aconitate hydratase A / 2-methylisocitrate dehydratase: G3M70_16640.
  Acetate <=> Acetyl-CoA. ATP + Acetate + CoA <=> ADP + Acetyl-CoA + Orthophosphate (R00229, EC 6.2.1.13). Catalysed by acetate---CoA ligase (ADP-forming): G3M70_06745.
  Glycolate <=> Glyoxylate. Glycolate + NAD+ <=> Glyoxylate + NADH + H+ (R00717, EC 1.1.1.26). Catalysed by glyoxylate reductase: G3M70_08500.
  Pyruvate <=> Phosphoenolpyruvate. ATP + Pyruvate <=> ADP + Phosphoenolpyruvate (R00200, EC 2.7.1.40). Catalysed by pyruvate kinase: pyk (G3M70_04460).
  Pyruvate <=> Acetyl-CoA. Pyruvate + CoA + NAD+ <=> Acetyl-CoA + CO2 + NADH + H+ (R00209, EC 1.2.1.104). Catalysed by dihydrolipoyl dehydrogenase: lpdA (G3M70_15785), G3M70_16790.
  L-Glutamate <=> L-Glutamine. 2 L-Glutamate + NADP+ <=> L-Glutamine + 2-Oxoglutarate + NADPH + H+ (R00114, EC 1.4.1.13). Catalysed by glutamate synthase (NADPH) large chain: gltB; glutamate synthase (NADPH) small chain: gltA, G3M70_14130.
  L-Glutamate <=> 2-Oxoglutarate. L-Glutamate + NAD+ + H2O <=> 2-Oxoglutarate + Ammonia + NADH + H+ (R00243, EC 1.4.1.3). Catalysed by glutamate dehydrogenase (NAD(P)+): G3M70_06740, G3M70_09030, G3M70_16515.
  2-Oxoglutarate <=> Succinyl-CoA. 2-Oxoglutarate + CoA + NAD+ <=> Succinyl-CoA + CO2 + NADH + H+ (R08549, EC 1.2.1.105). Catalysed by dihydrolipoyl dehydrogenase: lpdA, G3M70_16790.
  L-Glutamate <=> L-Glutamyl-tRNA(Glu). tRNA(Glu) + L-Glutamate + ATP <=> L-Glutamyl-tRNA(Glu) + Diphosphate + AMP (R05578, EC 6.1.1.17). Catalysed by glutamyl-tRNA synthetase: gltX (G3M70_00280).
  L-Glutamyl-tRNA(Glu) <=> (S)-4-Amino-5-oxopentanoate. L-Glutamyl-tRNA(Glu) + NADPH + H+ <=> (S)-4-Amino-5-oxopentanoate + tRNA(Glu) + NADP+ (R04109, EC 1.2.1.70). Catalysed by glutamyl-tRNA reductase: G3M70_16535.
  (S)-4-Amino-5-oxopentanoate <=> 5-Aminolevulinate. 5-Aminolevulinate <=> (S)-4-Amino-5-oxopentanoate (R02272, EC 5.4.3.8). Catalysed by glutamate-1-semialdehyde 2,1-aminomutase: hemL (G3M70_15675).
  5-Aminolevulinate <=> Porphobilinogen. 2 5-Aminolevulinate <=> Porphobilinogen + 2 H2O (R00036, EC 4.2.1.24). Catalysed by porphobilinogen synthase: hemB (G3M70_00695).
  Porphobilinogen <=> Hydroxymethylbilane. 4 Porphobilinogen + H2O <=> Hydroxymethylbilane + 4 Ammonia (R00084, EC 2.5.1.61). Catalysed by hydroxymethylbilane synthase: hemC (G3M70_16530).
  Hydroxymethylbilane <=> Uroporphyrinogen III. Hydroxymethylbilane <=> Uroporphyrinogen III + H2O (R03165, EC 4.2.1.75). Catalysed by uroporphyrinogen III methyltransferase / synthase: cobA (G3M70_08845).
  Uroporphyrinogen III <=> Precorrin 2. 2 S-Adenosyl-L-methionine + Uroporphyrinogen III <=> 2 S-Adenosyl-L-homocysteine + Precorrin 2 (R03194, EC 2.1.1.107). Catalysed by uroporphyrinogen III methyltransferase / synthase: cobA.
  3-Phospho-D-glycerate <=> 3-Phosphonooxypyruvate. 3-Phospho-D-glycerate + NAD+ <=> 3-Phosphonooxypyruvate + NADH + H+ (R01513, EC 1.1.1.95). Catalysed by D-3-phosphoglycerate dehydrogenase / 2-oxoglutarate reductase: G3M70_03120.
  D-Fructose 6-phosphate <=> D-Fructose 1,6-bisphosphate. Diphosphate + D-Fructose 6-phosphate <=> Orthophosphate + D-Fructose 1,6-bisphosphate (R00764, EC 2.7.1.90). Catalysed by ATP-dependent phosphofructokinase / diphosphate-dependent phosphofructokinase: G3M70_02905.
  D-Ribose 5-phosphate <=> 5-Phospho-alpha-D-ribose 1-diphosphate. ATP + D-Ribose 5-phosphate <=> AMP + 5-Phospho-alpha-D-ribose 1-diphosphate (R01049, EC 2.7.6.1). Catalysed by ribose-phosphate pyrophosphokinase: G3M70_05520.
  Glutaconyl-1-CoA <=> Crotonoyl-CoA. Glutaconyl-1-CoA <=> Crotonoyl-CoA + CO2 (R03028, EC 1.3.8.6, 7.2.4.5). Catalysed by carboxybiotin decarboxylase: G3M70_03505.
  L-Serine <=> O-Acetyl-L-serine. L-Serine + Acetyl-CoA <=> O-Acetyl-L-serine + CoA (R00586, EC 2.3.1.30). Catalysed by serine O-acetyltransferase: cysE (G3M70_16920).
  Hydrogen sulfide + O-Acetyl-L-serine <=> Acetate + L-Cysteine. O-Acetyl-L-serine + Hydrogen sulfide <=> L-Cysteine + Acetate (R00897, EC 2.5.1.47). Catalysed by cysteine synthase: cysK (G3M70_13915).
  L-Serine <=> 5,10-Methylenetetrahydromethanopterin. L-Serine + 5,6,7,8-Tetrahydromethanopterin <=> 5,10-Methylenetetrahydromethanopterin + Glycine + H2O (R09099, EC 2.1.2.1). Catalysed by glycine hydroxymethyltransferase: G3M70_16550.
  2-Phospho-D-glycerate <=> 3-Phospho-D-glycerate (R01518, EC 5.4.2.11, 5.4.2.12). Catalysed by 2,3-bisphosphoglycerate-dependent phosphoglycerate mutase: gpmA (G3M70_02980); 2,3-bisphosphoglycerate-independent phosphoglycerate mutase: G3M70_03905.
  alpha-D-Glucose 6-phosphate <=> beta-D-Fructose 6-phosphate (R02740, EC 5.3.1.9). Catalysed by glucose-6-phosphate isomerase: G3M70_14975.
  Homogentisate <=> 4-Maleylacetoacetate. Homogentisate + Oxygen <=> 4-Maleylacetoacetate (R02519, EC 1.13.11.5). Catalysed by homogentisate 1,2-dioxygenase: G3M70_06840.
  4-Hydroxybenzoate <=> Phenol. 4-Hydroxybenzoate <=> Phenol + CO2 (R01238, EC 4.1.1.61). Catalysed by flavin prenyltransferase: G3M70_14535.
  3,4-Dihydroxybenzoate <=> 3-Carboxy-cis,cis-muconate. 3,4-Dihydroxybenzoate + Oxygen <=> 3-Carboxy-cis,cis-muconate (R01631, EC 1.13.11.3). Catalysed by protocatechuate 3,4-dioxygenase, beta subunit: G3M70_06145, G3M70_10600.
  Methylamine <=> N-Methyl-L-glutamate. Methylamine + L-Glutamate <=> Ammonia + N-Methyl-L-glutamate (R01586, EC 2.1.1.21). Catalysed by methylamine---glutamate N-methyltransferase subunit C: G3M70_09100.
  L-Aspartate 4-semialdehyde <=> (2S,4S)-4-Hydroxy-2,3,4,5-tetrahydrodipicolinate. L-Aspartate 4-semialdehyde + Pyruvate <=> (2S,4S)-4-Hydroxy-2,3,4,5-tetrahydrodipicolinate + H2O (R10147, EC 4.3.3.7). Catalysed by 4-hydroxy-tetrahydrodipicolinate synthase: G3M70_02260.
  Ectoine <=> 5-Hydroxyectoine. Ectoine + 2-Oxoglutarate + Oxygen <=> 5-Hydroxyectoine + Succinate + CO2 (R08050, EC 1.14.11.55). Catalysed by ectoine hydroxylase: thpD (G3M70_03590).
  Ammonia <=> L-Glutamine. ATP + L-Glutamate + Ammonia <=> ADP + Orthophosphate + L-Glutamine (R00253, EC 6.3.1.2). Catalysed by glutamine synthetase: glnA (G3M70_04270).
  3'-Phosphoadenylyl sulfate <=> Adenylyl sulfate. 3'-Phosphoadenylyl sulfate + H2O <=> Adenylyl sulfate + Orthophosphate (R00508, EC 3.1.3.7). Catalysed by 3'(2'), 5'-bisphosphate nucleotidase: G3M70_17605.
  Thiosulfate <=> Sulfite. Thiosulfate + Cyanide ion <=> Sulfite + Thiocyanate (R01931, EC 2.8.1.1). Catalysed by thiosulfate/3-mercaptopyruvate sulfurtransferase: G3M70_14880; thiosulfate sulfurtransferase: glpE (G3M70_14455).
  Carbamoyl phosphate <=> Ammonia + CO2. ATP + Ammonia + HCO3- <=> ADP + Carbamoyl phosphate + H2O (R00150, EC 2.7.2.2). Catalysed by carbamate kinase: G3M70_06780.
  D-Glucose 1-phosphate <=> UDP-glucose. UTP + D-Glucose 1-phosphate <=> Diphosphate + UDP-glucose (R00289, EC 2.7.7.9). Catalysed by UTP--glucose-1-phosphate uridylyltransferase: G3M70_17375.
  UDP-glucose <=> UDP-glucuronate. UDP-glucose + H2O + 2 NAD+ <=> UDP-glucuronate + 2 NADH + 2 H+ (R00286, EC 1.1.1.22). Catalysed by UDPglucose 6-dehydrogenase: G3M70_15705.
  O-Phospho-L-serine <=> L-Serine. O-Phospho-L-serine + H2O <=> L-Serine + Orthophosphate (R00582, EC 3.1.3.3). Catalysed by phosphoserine phosphatase: serB (G3M70_16955); phosphoserine / homoserine phosphotransferase: thrH (G3M70_16310).
  Ethanol <=> Acetaldehyde. Ethanol + NADP+ <=> Acetaldehyde + NADPH + H+ (R00746, EC 1.1.1.2). Catalysed by alcohol dehydrogenase (NADP+): G3M70_04610.
  D-Fructose 1-phosphate <=> Glycerone phosphate. D-Fructose 1-phosphate <=> Glycerone phosphate + D-Glyceraldehyde (R02568, EC 4.1.2.13). Catalysed by fructose-bisphosphate aldolase, class II: G3M70_17280.
  beta-D-Glucose <=> beta-D-Glucose 6-phosphate. ATP + beta-D-Glucose <=> ADP + beta-D-Glucose 6-phosphate (R01600, EC 2.7.1.2). Catalysed by glucokinase: glk (G3M70_14985).
  alpha-D-Glucose <=> alpha-D-Glucose 6-phosphate. ATP + alpha-D-Glucose <=> ADP + alpha-D-Glucose 6-phosphate (R01786, EC 2.7.1.2). Catalysed by glucokinase: glk.
  D-Glucose 1-phosphate <=> alpha-D-Glucose 6-phosphate (R00959, EC 5.4.2.2). Catalysed by phosphomannomutase / phosphoglucomutase: G3M70_08720, G3M70_11565.
  Benzoyl phosphate <=> Benzoate. Benzoyl phosphate + H2O <=> Benzoate + Orthophosphate (R01421, EC 3.6.1.7). Catalysed by acylphosphatase: G3M70_03620.
  L-Homoserine <=> O-Phospho-L-homoserine. ATP + L-Homoserine <=> ADP + O-Phospho-L-homoserine (R01771, EC 2.7.1.39). Catalysed by phosphoserine / homoserine phosphotransferase: thrH.
  O-Phospho-L-homoserine <=> L-Threonine. O-Phospho-L-homoserine + H2O <=> L-Threonine + Orthophosphate (R01466, EC 4.2.3.1). Catalysed by threonine synthase: G3M70_13910, thrC (G3M70_17345).
  L-Threonine <=> Glycine. L-Threonine <=> Glycine + Acetaldehyde (R00751, EC 4.1.2.48). Catalysed by threonine aldolase: ltaE (G3M70_12870).
  L-Homoserine <=> L-Aspartate 4-semialdehyde. L-Homoserine + NAD+ <=> L-Aspartate 4-semialdehyde + NADH + H+ (R01773, EC 1.1.1.3). Catalysed by homoserine dehydrogenase: G3M70_17350.
  L-Homoserine <=> L-Aspartate 4-semialdehyde. L-Homoserine + NADP+ <=> L-Aspartate 4-semialdehyde + NADPH + H+ (R01775, EC 1.1.1.3). Catalysed by homoserine dehydrogenase: G3M70_17350.
  LL-2,6-Diaminoheptanedioate <=> meso-2,6-Diaminoheptanedioate (R02735, EC 5.1.1.7). Catalysed by diaminopimelate epimerase: G3M70_02265.
  meso-2,6-Diaminoheptanedioate <=> L-Lysine. meso-2,6-Diaminoheptanedioate <=> L-Lysine + CO2 (R00451, EC 4.1.1.20). Catalysed by diaminopimelate decarboxylase: lysA (G3M70_13605).
  D-Allose 6-phosphate <=> D-Allulose 6-phosphate (R09030, EC 5.3.1.6). Catalysed by ribose 5-phosphate isomerase B: rpiB.
  2-Aminoethylphosphonate <=> Phosphonoacetaldehyde. 2-Aminoethylphosphonate + Pyruvate <=> Phosphonoacetaldehyde + L-Alanine (R04152, EC 2.6.1.37). Catalysed by 2-aminoethylphosphonate-pyruvate transaminase: G3M70_00975.
  2,3,4,5-Tetrahydrodipicolinate <=> (2S,4S)-4-Hydroxy-2,3,4,5-tetrahydrodipicolinate. 2,3,4,5-Tetrahydrodipicolinate + NAD+ + H2O <=> (2S,4S)-4-Hydroxy-2,3,4,5-tetrahydrodipicolinate + NADH + H+ (R04198, EC 1.17.1.8). Catalysed by 4-hydroxy-tetrahydrodipicolinate reductase: dapB (G3M70_02255).
  2,3,4,5-Tetrahydrodipicolinate <=> (2S,4S)-4-Hydroxy-2,3,4,5-tetrahydrodipicolinate. 2,3,4,5-Tetrahydrodipicolinate + NADP+ + H2O <=> (2S,4S)-4-Hydroxy-2,3,4,5-tetrahydrodipicolinate + NADPH + H+ (R04199, EC 1.17.1.8). Catalysed by 4-hydroxy-tetrahydrodipicolinate reductase: dapB.
  N-Succinyl-LL-2,6-diaminoheptanedioate <=> N-Succinyl-2-L-amino-6-oxoheptanedioate. N-Succinyl-LL-2,6-diaminoheptanedioate + 2-Oxoglutarate <=> N-Succinyl-2-L-amino-6-oxoheptanedioate + L-Glutamate (R04475, EC 2.6.1.17). Catalysed by acetylornithine/N-succinyldiaminopimelate aminotransferase: G3M70_00845.
  2,4-Diamino-6-nitrotoluene <=> 2,4-Diamino-6-hydroxylaminotoluene (R08034, EC 1.2.7.1). Catalysed by pyruvate ferredoxin oxidoreductase alpha subunit: G3M70_06755, G3M70_07775, G3M70_13170; pyruvate ferredoxin oxidoreductase beta subunit: G3M70_06750, G3M70_07780, G3M70_13165; pyruvate ferredoxin oxidoreductase delta subunit: G3M70_07790; pyruvate ferredoxin oxidoreductase gamma subunit: G3M70_06760, G3M70_07785, G3M70_13160.

This pathway is Microbial metabolism in diverse environments - Candidatus Nitronauta litoralis.
KEGG pathway nli01120
Class: Pathway map

Modules complete in this genome:
  Ectoine biosynthesis, aspartate => ectoine (M00033)
  Pentose phosphate pathway, non-oxidative phase, fructose-6P => ribose-5P (M00007)
  Assimilatory sulfate reduction, sulfate => H2S (M00176)

Related pathways:
  Glycolysis / Gluconeogenesis; Citrate cycle (TCA cycle); Pentose phosphate pathway; Fructose and mannose metabolism; Ascorbate and aldarate metabolism; Purine metabolism; Glycine, serine and threonine metabolism; Lysine biosynthesis; Lysine degradation; Tyrosine metabolism; Phenylalanine metabolism; Benzoate degradation; Phosphonate and phosphinate metabolism; Inositol phosphate metabolism; Pyruvate metabolism; Xylene degradation; Aminobenzoate degradation; Glyoxylate and dicarboxylate metabolism; Nitrotoluene degradation; Methane metabolism; Carbon fixation by Calvin cycle; Other carbon fixation pathways; Vitamin B6 metabolism; Nicotinate and nicotinamide metabolism; Nitrogen metabolism; Sulfur metabolism
